2702.472 (emmamglass/bacterialvaginosis_interactions): Pentose phosphate pathway
Organism: Gardnerella vaginalis
13 reactions and 17 genes.
The model file names no subsystems; reactions are grouped by the subsystem or pathway that their identifiers have in BiGG, VMH, KEGG or MetaCyc, so a group may be only a fragment of its pathway.
The model names genes by KEGG entries, such as gva:HMPREF0424_1334. These are probably homologs, not this organism's own genes.

reaction | equation | compartment | EC | gene rule | PMID
rxn33469_c: Ribokinase | D-Ribose + ATP <=> ribose-5-phosphate + ADP + H+ | cytosol | 2.7.1.15 | gva:HMPREF0424_1334 or mbj:KQ51_01759 or phau:PH4a_17015 | -
rxn38273_c: 5-phosphoribose pyrophosphorylase | ATP + ribose-5-phosphate <=> AMP + H+ + PRPP | cytosol | 2.7.6.1 | gva:HMPREF0424_1015 or gva:HMPREF0424_1175 | -
rxn38284_c: 5-phosphoribose isomerase | ribose-5-phosphate <=> D-Ribulose5-phosphate | cytosol | 5.3.1.6 | gva:HMPREF0424_0296 | -
rxn38009_c: Phosphogluconate Dehydrogenase (Decarboxylating) | 6-Phospho-D-gluconate + NADP <=> D-Ribulose5-phosphate + NADPH + CO2 | cytosol | 1.1.1.351, 1.1.1.44 | gva:HMPREF0424_0180 or snu:SPNA45_01674 | -
rxn28146_c: Erythrose-4-Phosphate Epimerase | D-Ribulose5-phosphate <=> D-Xylulose5-phosphate | cytosol | 5.1.3.1 | gva:HMPREF0424_0803 | -
rxn01187_c: D-Xylulose 5-Phosphate D-Glyceraldehyde-3-Phosphate-Lyase (Adding Phosphate; Acetyl-Phosphate-Forming) | D-Xylulose5-phosphate + Phosphate => H2O + Glyceraldehyde3-phosphate + Acetylphosphate | cytosol | 4.1.2.22, 4.1.2.9 | gvg:HMPREF0421_20576 | -
rxn34273_c: Transketolase | alpha-D-Ribose 5-phosphate + D-Xylulose5-phosphate <=> Sedoheptulose7-phosphate + Glyceraldehyde3-phosphate | cytosol | 2.2.1.1 | apv:Apar_0129 or gva:HMPREF0424_0902 | -
rxn27536_c: D-Fructose 6-phosphate:D-glyceraldehyde-3-phosphate glycolaldehyde transferase | D-Xylulose5-phosphate + D-Erythrose4-phosphate <=> Glyceraldehyde3-phosphate + 6-O-phosphonato-beta-D-fructofuranose | cytosol | 2.2.1.1 | apv:Apar_0129 or gva:HMPREF0424_0902 | -
rxn33318_c: Transaldolase | Glyceraldehyde3-phosphate + Sedoheptulose7-phosphate <=> D-fructose-6-phosphate + D-Erythrose4-phosphate | cytosol | 2.2.1.2 | gvg:HMPREF0421_20790 | -
rxn01987_c: Deoxyribokinase | deoxyribose-5-phosphate + ADP + H+ <=> Thyminose + ATP | cytosol | 2.7.1.15 | gva:HMPREF0424_1334 or mbj:KQ51_01759 or phau:PH4a_17015 | -
rxn38115_c: 6-phosphoglucose dehydrogenase | NADP + beta-D-Glucose 6-phosphate <=> 6-phospho-D-glucono-1-5-lactone + NADPH + H+ | cytosol | 1.1.1.49 | gva:HMPREF0424_0185 | -
rxn19018_c: 6-Phosphogluconolactonase | H2O + 6-phospho-D-glucono-1-5-lactone <=> H+ + 6-Phospho-D-gluconate | cytosol | 3.1.1.31 | gva:HMPREF0424_0183 | -
rxn34262_c: Phosphoglucomutase | Ribose 1-phosphate <=> alpha-D-Ribose 5-phosphate | cytosol | 5.4.2.2, 5.4.2.7 | gvg:HMPREF0421_20388 or stur:STURON_00823 | -